Shewanella_oneidensis_MR-1_SEED_model (yw595/SEED): Glyoxylate and dicarboxylate metabolism
Organism: Shewanella oneidensis
10 reactions and 6 genes.
The model file names no subsystems; reactions are grouped by the subsystem or pathway that their identifiers have in BiGG, VMH, KEGG or MetaCyc, so a group may be only a fragment of its pathway.

1. hydrogen-peroxide:hydrogen-peroxide oxidoreductase, EC 1.11.1.21, 1.11.1.6
   2 H2O2 -> 2 H2O + O2  (cytosol)
   Genes: peg.966orpeg.657orpeg.3954

2. 10-Formyltetrahydrofolate amidohydrolase, EC 3.5.1.10
   H2O + 10-Formyltetrahydrofolate -> Formate + H+ + Tetrahydrofolate  (cytosol)
   Genes: peg.1461

3. glycine synthase, EC 2.1.2.10
   NAD + Glycine + Tetrahydrofolate -> NADH + CO2 + NH3 + 5-10-Methylenetetrahydrofolate  (cytosol)
   Genes: peg.709andpeg.710andpeg.708andpeg.391

4. glycolaldehyde:NAD+ oxidoreductase, EC 1.2.1.21
   H2O + NAD + Glycolaldehyde -> NADH + 2 H+ + Glycolate  (cytosol)
   Genes: unknown gene

5. Glycolate:NAD+ oxidoreductase, EC 1.1.1.26
   NAD + Glycolate <-> NADH + Glyoxalate + H+  (cytosol)
   Genes: unknown gene

6. (R)-Glycerate:NAD+ oxidoreductase, EC 1.1.1.60
   NAD + Glycerate <-> NADH + H+ + Tartronate semialdehyde  (cytosol)
   Genes: peg.2482

7. Isocitrate glyoxylate-lyase, EC 4.1.3.1
   Isocitrate -> Succinate + Glyoxalate  (cytosol)
   Genes: peg.1341

8. (S)-Malate:CoA ligase (ADP-forming), EC 6.2.1.9
   ATP + CoA + L-Malate -> ADP + Phosphate + Malyl-CoA  (cytosol)
   Genes: unknown gene

9. (3S)-3-Carboxy-3-hydroxypropanoyl-CoA glyoxylate-lyase, EC 4.1.3.24
   Malyl-CoA -> Acetyl-CoA + Glyoxalate  (cytosol)
   Genes: unknown gene

10. 2-Phosphoglycolate phosphohydrolase, EC 3.1.3.18
   H2O + 2-Phosphoglycolate -> Phosphate + H+ + Glycolate  (cytosol)
   Genes: peg.266

Genes: peg.966orpeg.657orpeg.3954, peg.1461, peg.709andpeg.710andpeg.708andpeg.391, peg.2482, peg.1341, peg.266